Path2Models BMID000000140518: Purine metabolism
Organism: Escherichia coli O8 (strain IAI1)
111 reactions and 156 genes.
The model assigns no subsystems; reactions are grouped by the KEGG pathway of their KEGG reaction, so a group may be only a fragment of its pathway. Arrows are two-way because the pipeline did not curate directions.

1. ATP:pyruvate 2-O-phosphotransferase, EC 2.7.1.40
   pyruvate + ATP ⇌ H(+) + ADP + phosphoenolpyruvate  (intracellular)
   Genes: ECIAI1_1728 or ECIAI1_1927 or ECIAI1_2570 or ECIAI1_1756 or MetaCyc_GJ84_1746_MONOMER or MetaCyc_GJ84_1944_MONOMER
   KEGG R00200

2. GTP:pyruvate 2-O-phosphotransferase, EC 2.7.1.40
   H(+) + pyruvate + GTP ⇌ H(+) + GDP(2-) + phosphoenolpyruvate  (intracellular)
   Genes: ECIAI1_1728 or ECIAI1_1927 or ECIAI1_2570
   KEGG R00430

3. 2'-Deoxyguanosine 5'-diphosphate:oxidized-thioredoxin 2'-oxidoreductase, EC 1.17.4.1
   thioredoxin + GDP(2-) ⇌ thioredoxin disulfide + H2O + dGDP  (intracellular)
   Genes: ECIAI1_2312 or ECIAI1_2313 or ECIAI1_2771 or ECIAI1_2772
   KEGG R02019

4. ATP:dGMP phosphotransferase, EC 2.7.4.12, 2.7.4.8
   dGDP + ADP ⇌ ATP + dGMP(2-)  (intracellular)
   Genes: ECIAI1_3820
   KEGG R02090

5. 2'-Deoxyguanosine 5'-monophosphate phosphohydrolase, EC 3.1.3.2, 3.1.3.31, 3.1.3.5, 3.1.3.6, 3.6.1.11
   H2O + dGMP(2-) ⇌ 2'-deoxyguanosine + phosphate  (intracellular)
   Genes: ECIAI1_0483 or ECIAI1_2365 or ECIAI1_2845 or ECIAI1_4596
   KEGG R01968

6. Deoxyguanosine:orthophosphate ribosyltransferase, EC 2.4.2.1, 2.4.2.4
   guanine + 2-deoxy-alpha-D-ribose 1-phosphate(2-) ⇌ 2'-deoxyguanosine + phosphate  (intracellular)
   Genes: ECIAI1_4607 or MetaCyc_GJ84_4614_MONOMER
   KEGG R01969

7. dGTP triphosphohydrolase, EC 3.1.5.1
   H2O + dGTP(3-) ⇌ H(+) + triphosphate(4-) + 2'-deoxyguanosine  (intracellular)
   Genes: ECIAI1_0159 or MetaCyc_GJ84_163_MONOMER
   KEGG R01856

8. ATP:deoxyguanosine 5'-phosphotransferase, EC 2.7.1.113, 2.7.1.74
   H(+) + dGMP(2-) + ADP ⇌ ATP + 2'-deoxyguanosine  (intracellular)
   Genes: ECIAI1_0483 or ECIAI1_2365 or ECIAI1_2845 or ECIAI1_4596
   KEGG R01967

9. 2'-Deoxyguanosine 5'-triphosphate diphosphohydrolase, EC 3.5.4.25, 3.6.1.-, 3.6.1.19, 3.6.1.23, 3.6.1.55, 3.6.1.56
   H2O + dGTP(3-) ⇌ H(+) + diphosphate(3-) + dGMP(2-)  (intracellular)
   Genes: ECIAI1_3087
   KEGG R01855

10. 5-phosphoribosylamine:diphosphate phospho-alpha-D-ribosyltransferase (glutamate-amidating), EC 2.4.2.14
   H2O + L-glutamine zwitterion + 5-phosphoribosyl diphosphate ⇌ diphosphate(3-) + 5-phosphonato-D-ribosylaminium(1-) + L-glutamate  (intracellular)
   Genes: ECIAI1_2389 or MetaCyc_GJ84_2414_MONOMER
   KEGG R01072

11. Xanthosine-5'-phosphate:L-glutamine amido-ligase (AMP-forming), EC 6.3.4.1, 6.3.5.2
   H2O + 5'-xanthylate(2-) + ATP + L-glutamine zwitterion ⇌ 2 H(+) + diphosphate(3-) + GMP(3-) + AMP + L-glutamate  (intracellular)
   Genes: ECIAI1_2559 or MetaCyc_GJ84_2589_MONOMER
   KEGG R01231

12. 5'-Phosphoribosylformylglycinamide:L-glutamine amido-ligase (ADP-forming), EC 6.3.5.3
   H2O + ATP + L-glutamine zwitterion + N(2)-formyl-N(1)-(5-phospho-D-ribosyl)glycinamide(2-) ⇌ H(+) + 2-(Formamido)-N1-(5-prime-phosphoribosyl)acetamidine + ADP + L-glutamate + phosphate  (intracellular)
   Genes: ECIAI1_2612 or MetaCyc_GJ84_2645_MONOMER
   KEGG R04463

13. 2-(Formamido)-N1-(5-phosphoribosyl)acetamidine cyclo-ligase (ADP-forming), EC 6.3.3.1
   H(+) + ATP + 2-(Formamido)-N1-(5-prime-phosphoribosyl)acetamidine ⇌ H(+) + 5-amino-1-(5-phosphonato-D-ribosyl)imidazol-3-ium + ADP + phosphate  (intracellular)
   Genes: ECIAI1_2551 or MetaCyc_GJ84_2581_MONOMER
   KEGG R04208

14. 5-amino-1-(5-phospho-D-ribosyl)imidazole:carbon-dioxide ligase (ADP-forming), EC 6.3.4.18
   2 H(+) + 5-carboxylatoamino-1-(5-O-phosphonato-D-ribosyl)imidazole(3-) + ADP + phosphate ⇌ ATP + 5-amino-1-(5-phosphonato-D-ribosyl)imidazol-3-ium + bicarbonate  (intracellular)
   Genes: ECIAI1_0524 or MetaCyc_GJ84_527_MONOMER
   KEGG R07404

15. 1-(5-phospho-D-ribosyl)-5-amino-4-imidazolecarboxylate carboxy-lyase, EC 4.1.1.21
   2 H(+) + 5-amino-1-(5-phosphonato-D-ribosyl)imidazole-4-carboxylate ⇌ CO(2) + 5-amino-1-(5-phosphonato-D-ribosyl)imidazol-3-ium  (intracellular)
   Genes: MetaCyc_GJ84_527_MONOMER or MetaCyc_GJ84_528_MONOMER
   KEGG R04209

16. allantoate amidinohydrolase (decarboxylating), EC 3.5.3.9
   2 H(+) + H2O + allantoate ⇌ CO(2) + NH4(+) + (S)-2-ureidoglycine  (intracellular)
   Genes: ECIAI1_0518
   KEGG R02423

17. Ureidoglycine aminohydrolase, EC 3.5.3.-, 3.5.3.9
   H2O + (S)-2-ureidoglycine ⇌ NH4(+) + (-)-ureidoglycolate  (intracellular)
   Genes: ECIAI1_0517
   KEGG R05554

18. Deoxyadenosine aminohydrolase, EC 3.5.4.17, 3.5.4.4
   H(+) + H2O + 2'-deoxyadenosine ⇌ NH4(+) + 2'-deoxyinosine  (intracellular)
   Genes: ECIAI1_1674 or MetaCyc_GJ84_1692_MONOMER
   KEGG R02556

19. Deoxyinosine:orthophosphate ribosyltransferase, EC 2.4.2.1, 2.4.2.4
   hypoxanthine + 2-deoxy-alpha-D-ribose 1-phosphate(2-) ⇌ phosphate + 2'-deoxyinosine  (intracellular)
   Genes: ECIAI1_4607 or MetaCyc_GJ84_4614_MONOMER
   KEGG R02748

20. Adenosine aminohydrolase, EC 3.5.4.4
   H(+) + H2O + adenosine ⇌ NH4(+) + inosine  (intracellular)
   Genes: ECIAI1_1674 or MetaCyc_GJ84_1692_MONOMER
   KEGG R01560

21. ATP:inosine 5'-phosphotransferase, EC 2.7.1.73
   H(+) + IMP(2-) + ADP ⇌ ATP + inosine  (intracellular)
   Genes: ECIAI1_0480 or MetaCyc_GJ84_481_MONOMER
   KEGG R01131

22. Inosine 5'-monophosphate phosphohydrolase, EC 3.1.3.1, 3.1.3.31, 3.1.3.5
   inosine + phosphate ⇌ IMP(2-) + H2O  (intracellular)
   Genes: ECIAI1_0483 or ECIAI1_2365 or ECIAI1_2845 or ECIAI1_4596
   KEGG R01126

23. IMP:L-aspartate ligase (GDP-forming), EC 6.3.4.4
   H(+) + IMP(2-) + L-aspartate(1-) + GTP ⇌ 2 H(+) + GDP(2-) + N(6)-(1,2-dicarboxylatoethyl)-AMP(4-) + phosphate  (intracellular)
   Genes: ECIAI1_4410 or MetaCyc_GJ84_4417_MONOMER
   KEGG R01135

24. N6-(1,2-dicarboxyethyl)AMP AMP-lyase (fumarate-forming), EC 4.3.2.2
   AMP + fumarate(2-) ⇌ N(6)-(1,2-dicarboxylatoethyl)-AMP(4-)  (intracellular)
   Genes: ECIAI1_1169 or MetaCyc_GJ84_1182_MONOMER
   KEGG R01083

25. ATP:GMP phosphotransferase, EC 2.7.4.8
   H(+) + GMP(3-) + ATP ⇌ GDP(2-) + ADP  (intracellular)
   Genes: ECIAI1_3820 or MetaCyc_GJ84_3848_MONOMER
   KEGG R00332

26. guanosine-3',5'-bis(diphosphate) 3'-diphosphohydrolase, EC 3.1.7.2
   H(+) + guanosine 3',5'-bis(diphosphate) + H2O ⇌ diphosphate(3-) + GDP(2-)  (intracellular)
   Genes: ECIAI1_3822 or MetaCyc_GJ84_3850_MONOMER
   KEGG R00336

27. polyribonucleotide:phosphate guanylyltransferase, EC 2.7.7.8
   A 3'-phosphopolynucleotide + phosphate ⇌ GDP(2-) + A 3'-phosphopolynucleotide  (intracellular)
   Genes: ECIAI1_3314
   KEGG R00439

28. polyribonucleotide:phosphate adenylyltransferase, EC 2.7.7.8
   A 3'-phosphopolynucleotide + phosphate ⇌ A 3'-phosphopolynucleotide + ADP  (intracellular)
   Genes: ECIAI1_3314
   KEGG R00437

29. ATP:polynucleotide adenylyltransferase, EC 2.7.7.19, 2.7.7.48, 2.7.7.6
   ATP + A 3'-phosphopolynucleotide ⇌ diphosphate(3-) + A 3'-phosphopolynucleotide  (intracellular)
   Genes: ECIAI1_3445 or ECIAI1_3821 or ECIAI1_4201 or ECIAI1_4202
   KEGG R00435

30. GTP:RNA guanylyltransferase (DNA-directed), EC 2.7.7.48, 2.7.7.6
   A 3'-phosphopolynucleotide + GTP ⇌ diphosphate(3-) + A 3'-phosphopolynucleotide  (intracellular)
   Genes: ECIAI1_3445 or ECIAI1_3821 or ECIAI1_4201 or ECIAI1_4202
   KEGG R00441

31. ATP diphosphate-lyase (cyclizing; 3',5'-cyclic-AMP-forming), EC 4.6.1.1
   ATP ⇌ diphosphate(3-) + 3',5'-cyclic AMP(1-)  (intracellular)
   Genes: ECIAI1_3993 or MetaCyc_GJ84_3235_MONOMER or MetaCyc_GJ84_4018_MONOMER
   KEGG R00089

32. adenosine 3',5'-phosphate 5'-nucleotidohydrolase, EC 3.1.4.17, 3.1.4.53
   H2O + 3',5'-cyclic AMP(1-) ⇌ H(+) + AMP  (intracellular)
   Genes: MetaCyc_GJ84_1517_MONOMER
   KEGG R00191

33. Deoxyadenosine 5'-triphosphate:DNA deoxynucleotidyltransferase (DNA-directed), EC 2.7.7.7
   diphosphate(3-) + DNA ⇌ dATP + DNA  (intracellular)
   Genes: ECIAI1_0184 or ECIAI1_0223 or ECIAI1_0473 or ECIAI1_0624 or ECIAI1_1134 or ECIAI1_1914 or ECIAI1_3879 or ECIAI1_4062 or ECIAI1_4490 or ECIAI1_4594
   KEGG R00375

34. 2'-Deoxyadenosine 5'-triphosphate:oxydized-thioredoxin 2'-oxidoreductase, EC 1.17.4.2
   thioredoxin + ATP ⇌ thioredoxin disulfide + H2O + dATP  (intracellular)
   Genes: ECIAI1_4470
   KEGG R02014

35. ATP:dADP phosphotransferase, EC 2.7.4.6
   ATP + dADP ⇌ dATP + ADP  (intracellular)
   Genes: ECIAI1_2570 or ECIAI1_1728 or ECIAI1_1927 or MetaCyc_GJ84_2601_MONOMER
   KEGG R01137

36. dATP:pyruvate 2-O-phosphotransferase, EC 2.7.1.40
   pyruvate + dATP ⇌ H(+) + dADP + phosphoenolpyruvate  (intracellular)
   Genes: ECIAI1_1728 or ECIAI1_1927 or ECIAI1_2570
   KEGG R01138

37. 2'-Deoxyadenosine 5'-diphosphate:oxidized-thioredoxin 2'-oxidoreductase, EC 1.17.4.1
   thioredoxin + ADP ⇌ thioredoxin disulfide + H2O + dADP  (intracellular)
   Genes: ECIAI1_2312 or ECIAI1_2313 or ECIAI1_2771 or ECIAI1_2772 or MetaCyc_GJ84_2339_MONOMER or MetaCyc_GJ84_2340_MONOMER or MetaCyc_GJ84_2802_MONOMER or MetaCyc_GJ84_2803_MONOMER
   KEGG R02017

38. ATP:dAMP phosphotransferase, EC 2.7.4.11, 2.7.4.3
   dADP + ADP ⇌ ATP + dAMP  (intracellular)
   Genes: ECIAI1_0477
   KEGG R01547

39. 2'-Deoxyadenosine 5'-monophosphate phosphohydrolase, EC 3.1.3.5
   H2O + dAMP ⇌ 2'-deoxyadenosine + phosphate  (intracellular)
   Genes: ECIAI1_0483 or ECIAI1_2365 or ECIAI1_2845 or ECIAI1_4596
   KEGG R02088

40. Deoxyadenosine:orthophosphate ribosyltransferase, EC 2.4.2.1, 2.4.2.4
   adenine + 2-deoxy-alpha-D-ribose 1-phosphate(2-) ⇌ 2'-deoxyadenosine + phosphate  (intracellular)
   Genes: ECIAI1_4607
   KEGG R02557

41. ATP:deoxyadenosine 5'-phosphotransferase, EC 2.7.1.74, 2.7.1.76
   H(+) + dAMP + ADP ⇌ ATP + 2'-deoxyadenosine  (intracellular)
   Genes: ECIAI1_0483 or ECIAI1_2365 or ECIAI1_2845 or ECIAI1_4596
   KEGG R02089

42. 2'-Deoxyguanosine 5'-triphosphate:oxydized-thioredoxin 2'-oxidoreductase, EC 1.17.4.2
   thioredoxin + GTP ⇌ thioredoxin disulfide + H2O + dGTP(3-)  (intracellular)
   Genes: ECIAI1_4470
   KEGG R02020

43. ATP:dGDP phosphotransferase, EC 2.7.4.6
   H(+) + ATP + dGDP ⇌ dGTP(3-) + ADP  (intracellular)
   Genes: ECIAI1_2570 or ECIAI1_1728 or ECIAI1_1927 or MetaCyc_GJ84_2601_MONOMER
   KEGG R01857

44. Deoxyguanosine 5'-triphosphate:DNA deoxynucleotidyltransferase (DNA-directed), EC 2.7.7.7
   diphosphate(3-) + DNA ⇌ dGTP(3-) + DNA  (intracellular)
   Genes: ECIAI1_0184 or ECIAI1_0223 or ECIAI1_0473 or ECIAI1_0624 or ECIAI1_1134 or ECIAI1_1914 or ECIAI1_3879 or ECIAI1_4062 or ECIAI1_4490 or ECIAI1_4594
   KEGG R00376

45. dGTP:pyruvate 2-O-phosphotransferase, EC 2.7.1.40
   pyruvate + dGTP(3-) ⇌ H(+) + dGDP + phosphoenolpyruvate  (intracellular)
   Genes: ECIAI1_1728 or ECIAI1_1927 or ECIAI1_2570
   KEGG R01858

46. AMP:diphosphate phospho-D-ribosyltransferase, EC 2.4.2.7, 2.4.2.8
   adenine + 5-phosphoribosyl diphosphate ⇌ diphosphate(3-) + AMP  (intracellular)
   Genes: ECIAI1_0472 or MetaCyc_GJ84_473_MONOMER
   KEGG R00190

47. Xanthosine-5'-phosphate:ammonia ligase (AMP-forming), EC 6.3.4.1, 6.3.5.2
   2 H(+) + diphosphate(3-) + GMP(3-) + AMP ⇌ NH4(+) + 5'-xanthylate(2-) + ATP  (intracellular)
   Genes: ECIAI1_2559 or MetaCyc_GJ84_2589_MONOMER
   KEGG R01230

48. Adenine aminohydrolase, EC 3.5.4.2
   H(+) + adenine + H2O ⇌ NH4(+) + hypoxanthine  (intracellular)
   Genes: ECIAI1_3841 or MetaCyc_GJ84_3868_MONOMER
   KEGG R01244

49. IMP:diphosphate phospho-D-ribosyltransferase, EC 2.4.2.8
   hypoxanthine + 5-phosphoribosyl diphosphate ⇌ diphosphate(3-) + IMP(2-)  (intracellular)
   Genes: ECIAI1_0123 or MetaCyc_GJ84_128_MONOMER
   KEGG R01132

50. inosine-5'-phosphate:NADP+ oxidoreductase (aminating), EC 1.6.6.8, 1.7.1.7
   2 H(+) + GMP(3-) + NADPH ⇌ IMP(2-) + NH4(+) + NADP(+)  (intracellular)
   Genes: ECIAI1_0102 or MetaCyc_GJ84_106_MONOMER
   KEGG R01134

51. IMP:NAD+ oxidoreductase, EC 1.1.1.205
   H(+) + NADH(2-) + 5'-xanthylate(2-) ⇌ IMP(2-) + H2O + NAD(+)  (intracellular)
   Genes: ECIAI1_2560 or MetaCyc_GJ84_2590_MONOMER
   KEGG R01130

52. Inosine 5'-triphosphate pyrophosphohydrolase, EC 3.6.1.-, 3.6.1.19, 3.6.1.8
   H2O + ITP(3-) ⇌ H(+) + diphosphate(3-) + IMP(2-)  (intracellular)
   Genes: ECIAI1_2889 or ECIAI1_3087
   KEGG R00720

53. IMP 1,2-hydrolase (decyclizing), EC 2.1.2.3, 3.5.4.10
   IMP(2-) + H2O ⇌ 5-formamido-1-(5-phospho-D-ribosyl)imidazole-4-carboxamide(2-)  (intracellular)
   Genes: ECIAI1_4221 or MetaCyc_GJ84_4237_MONOMER
   KEGG R01127

54. 10-Formyltetrahydrofolate:5'-phosphoribosyl-5-amino-4-imidazolecarboxamide formyltransferase, EC 2.1.2.3
   10-formyltetrahydrofolate(2-) + 5-amino-1-(5-phospho-D-ribosyl)imidazole-4-carboxamide(2-) ⇌ 5-formamido-1-(5-phospho-D-ribosyl)imidazole-4-carboxamide(2-) + (6S)-5,6,7,8-tetrahydrofolate  (intracellular)
   Genes: ECIAI1_4221 or ECIAI1_1922 or ECIAI1_2552 or MetaCyc_GJ84_4237_MONOMER
   KEGG R04560

55. 5-formaminoimidazole-4-carboxamide-1-beta-D-ribofuranosyl 5'-monophosphate synthetase, EC 6.3.4.-
   ATP + 5-amino-1-(5-phospho-D-ribosyl)imidazole-4-carboxamide(2-) + formate ⇌ 5-formamido-1-(5-phospho-D-ribosyl)imidazole-4-carboxamide(2-) + ADP + phosphate  (intracellular)
   Genes: ECIAI1_4221
   KEGG R06975

56. 10-Formyltetrahydrofolate:5'-phosphoribosylglycinamide formyltransferase, EC 2.1.2.2
   H(+) + N(2)-formyl-N(1)-(5-phospho-D-ribosyl)glycinamide(2-) + (6S)-5,6,7,8-tetrahydrofolate ⇌ 10-formyltetrahydrofolate(2-) + N(1)-(5-phospho-D-ribosyl)glycinamide(1-)  (intracellular)
   Genes: ECIAI1_1922 or ECIAI1_2552 or ECIAI1_4221 or MetaCyc_GJ84_2582_MONOMER
   KEGG R04325

57. 5-Phospho-D-ribosylamine:glycine ligase (ADP-forming), EC 6.3.4.13
   H(+) + N(1)-(5-phospho-D-ribosyl)glycinamide(1-) + ADP + phosphate ⇌ glycine + ATP + 5-phosphonato-D-ribosylaminium(1-)  (intracellular)
   Genes: ECIAI1_4220 or MetaCyc_GJ84_4236_MONOMER
   KEGG R04144

58. 5'-Inosinate phosphoribohydrolase, EC 3.2.2.12
   hypoxanthine + D-ribose 5-phosphate ⇌ IMP(2-) + H2O  (intracellular)
   Genes: ECIAI1_0123
   KEGG R01128

59. XMP:pyrophosphate phosphoribosyltransferase, EC 2.4.2.22, 2.4.2.8
   9H-xanthine + 5-phosphoribosyl diphosphate ⇌ diphosphate(3-) + 5'-xanthylate(2-)  (intracellular)
   Genes: ECIAI1_0123 or ECIAI1_0277 or MetaCyc_GJ84_276_MONOMER
   KEGG R02142

60. GMP:diphosphate 5-phospho-alpha-D-ribosyltransferase, EC 2.4.2.22, 2.4.2.7, 2.4.2.8
   guanine + 5-phosphoribosyl diphosphate ⇌ diphosphate(3-) + GMP(3-)  (intracellular)
   Genes: ECIAI1_0123 or ECIAI1_0277 or ECIAI1_0472 or MetaCyc_GJ84_128_MONOMER
   KEGG R01229

61. Guanosine 5'-monophosphate phosphohydrolase, EC 3.1.3.1, 3.1.3.2, 3.1.3.25, 3.1.3.31, 3.1.3.5, 3.1.3.6, 3.6.1.11
   guanosine + phosphate ⇌ GMP(3-) + H2O  (intracellular)
   Genes: ECIAI1_0483 or ECIAI1_2365 or ECIAI1_2845 or ECIAI1_4596
   KEGG R01227

62. ATP:guanosine 5'-phosphotransferase, EC 2.7.1.73
   H(+) + GMP(3-) + ADP ⇌ ATP + guanosine  (intracellular)
   Genes: ECIAI1_0480 or MetaCyc_GJ84_481_MONOMER
   KEGG R01228

63. guanosine:phosphate alpha-D-ribosyltransferase, EC 2.4.2.1, 2.4.2.15
   guanine + alpha-D-ribose 1-phosphate(2-) ⇌ guanosine + phosphate  (intracellular)
   Genes: ECIAI1_4607 or MetaCyc_GJ84_4614_MONOMER
   KEGG R02147

64. Guanosine ribohydrolase, EC 3.2.2.1, 3.2.2.2, 3.2.2.8
   H2O + guanosine ⇌ guanine + beta-D-ribose  (intracellular)
   Genes: ECIAI1_2242
   KEGG R01677

65. Inosine ribohydrolase, EC 3.2.2.1, 3.2.2.2, 3.2.2.8
   H2O + inosine ⇌ hypoxanthine + beta-D-ribose  (intracellular)
   Genes: ECIAI1_2242
   KEGG R01770

66. Adenosine ribohydrolase, EC 3.2.2.1, 3.2.2.7, 3.2.2.8
   H2O + adenosine ⇌ adenine + beta-D-ribose  (intracellular)
   Genes: ECIAI1_2242 or ECIAI1_4607
   KEGG R01245

67. AMP phosphoribohydrolase, EC 3.2.2.4
   adenine + D-ribose 5-phosphate ⇌ AMP + H2O  (intracellular)
   Genes: ECIAI1_2064 or MetaCyc_GJ84_2086_MONOMER
   KEGG R00182

68. Adenosine:phosphate alpha-D-ribosyltransferase, EC 2.4.2.1, 2.4.2.28
   adenosine + phosphate ⇌ adenine + alpha-D-ribose 1-phosphate(2-)  (intracellular)
   Genes: ECIAI1_4607 or ECIAI1_2242 or MetaCyc_GJ84_4614_MONOMER
   KEGG R01561

69. D-Ribose 1,5-phosphomutase, EC 5.4.2.2, 5.4.2.7
   alpha-D-ribose 1-phosphate(2-) ⇌ D-ribose 5-phosphate  (intracellular)
   Genes: ECIAI1_4606 or ECIAI1_0667 or MetaCyc_GJ84_3553_MONOMER or MetaCyc_GJ84_4613_MONOMER
   KEGG R01057

70. ATP:D-ribose-5-phosphate diphosphotransferase, EC 2.7.6.1
   H(+) + AMP + 5-phosphoribosyl diphosphate ⇌ ATP + D-ribose 5-phosphate  (intracellular)
   Genes: ECIAI1_1228 or MetaCyc_GJ84_1239_MONOMER
   KEGG R01049

71. ADP-ribose ribophosphohydrolase, EC 3.6.1.-, 3.6.1.13, 3.6.1.21, 3.6.1.53
   H2O + ADP-D-ribose ⇌ 2 H(+) + AMP + D-ribose 5-phosphate  (intracellular)
   Genes: ECIAI1_3182 or ECIAI1_3536 or MetaCyc_GJ84_3570_MONOMER or MetaCyc_GJ84_3214_MONOMER
   KEGG R01054

72. Xanthosine:orthophosphate ribosyltransferase, EC 2.4.2.-, 2.4.2.1
   9H-xanthine + alpha-D-ribose 1-phosphate(2-) ⇌ xanthosine + phosphate  (intracellular)
   Genes: ECIAI1_4607 or MetaCyc_GJ84_4614_MONOMER
   KEGG R02297

73. Xanthosine 5'-phosphate phosphohydrolase, EC 3.1.3.5
   H2O + 5'-xanthylate(2-) ⇌ xanthosine + phosphate  (intracellular)
   Genes: ECIAI1_0483 or ECIAI1_2365 or ECIAI1_2845 or ECIAI1_4596
   KEGG R02719

74. inosine:phosphate alpha-D-ribosyltransferase, EC 2.4.2.1, 2.4.2.15, 2.4.2.44
   hypoxanthine + alpha-D-ribose 1-phosphate(2-) ⇌ inosine + phosphate  (intracellular)
   Genes: ECIAI1_4607 or MetaCyc_GJ84_4614_MONOMER
   KEGG R01863

75. hypoxanthine:NAD+ oxidoreductase, EC 1.1.1.204, 1.17.1.4
   H2O + hypoxanthine + NAD(+) ⇌ H(+) + NADH(2-) + 9H-xanthine  (intracellular)
   Genes: ECIAI1_0285 or ECIAI1_0286 or ECIAI1_0287 or ECIAI1_2986 or ECIAI1_2987 or ECIAI1_2988 or MetaCyc_GJ84_3016_MONOMER or MetaCyc_GJ84_3017_MONOMER or MetaCyc_GJ84_3018_MONOMER
   KEGG R01768

76. (S)-Ureidoglycolate:NAD+ oxidoreductase, EC 1.1.1.154
   H(+) + NADH(2-) + oxalurate ⇌ (-)-ureidoglycolate + NAD(+)  (intracellular)
   Genes: ECIAI1_0519
   KEGG R02935

77. xanthine:NAD+ oxidoreductase, EC 1.1.1.204, 1.17.1.4
   H(+) + NADH(2-) + 7,9-dihydro-1H-purine-2,6,8(3H)-trione ⇌ 9H-xanthine + H2O + NAD(+)  (intracellular)
   Genes: ECIAI1_0285 or ECIAI1_0286 or ECIAI1_0287 or ECIAI1_2986 or ECIAI1_2987 or ECIAI1_2988
   KEGG R02103

78. Guanine aminohydrolase, EC 3.5.4.3
   H(+) + H2O + guanine ⇌ NH4(+) + 9H-xanthine  (intracellular)
   Genes: ECIAI1_3003 or MetaCyc_GJ84_3033_MONOMER
   KEGG R01676

79. (S)-ureidoglycolate amidohydrolase (decarboxylating), EC 3.5.3.19
   2 H(+) + H2O + (-)-ureidoglycolate ⇌ CO(2) + 2 NH4(+) + glyoxylate  (intracellular)
   Genes: ECIAI1_0508 or MetaCyc_GJ84_511_MONOMER
   KEGG R00469

80. ATP:carbamate phosphotransferase, EC 2.7.2.2
   2 H(+) + carbamoyl phosphate(2-) + ADP ⇌ CO(2) + NH4(+) + ATP  (intracellular)
   Genes: ECIAI1_0320 or ECIAI1_0523 or ECIAI1_2994 or MetaCyc_GJ84_320_MONOMER or MetaCyc_GJ84_526_MONOMER or MetaCyc_GJ84_3024_MONOMER
   KEGG R00150

81. Hypoxanthine:oxygen oxidoreductase, EC 1.17.1.4, 1.17.3.2, 1.2.3.11
   H2O + hypoxanthine + dioxygen ⇌ 9H-xanthine + hydrogen peroxide  (intracellular)
   Genes: ECIAI1_0285 or ECIAI1_0286 or ECIAI1_0287 or ECIAI1_2986 or ECIAI1_2987 or ECIAI1_2988
   KEGG R01769

82. Xanthine:oxygen oxidoreductase, EC 1.17.3.2
   hydrogen peroxide + 7,9-dihydro-1H-purine-2,6,8(3H)-trione ⇌ 9H-xanthine + H2O + dioxygen  (intracellular)
   Genes: ECIAI1_0285 or ECIAI1_0286 or ECIAI1_0287 or ECIAI1_2986 or ECIAI1_2987 or ECIAI1_2988
   KEGG R02107

83. (S)-Ureidoglycolate:NADP+ oxidoreductase, EC 1.1.1.154
   H(+) + oxalurate + NADPH ⇌ (-)-ureidoglycolate + NADP(+)  (intracellular)
   Genes: ECIAI1_0519 or MetaCyc_GJ84_522_MONOMER
   KEGG R02936

84. Allantoate amidinohydrolase, EC 3.5.3.4
   H2O + allantoate ⇌ urea + (-)-ureidoglycolate  (intracellular)
   Genes: MetaCyc_GJ84_521_MONOMER
   KEGG R02422

85. GTP diphosphohydrolase (diphosphate-forming), EC 3.5.4.25, 3.6.1.19, 3.6.1.55, 3.6.1.8, 3.6.1.9
   H2O + GTP ⇌ H(+) + diphosphate(3-) + GMP(3-)  (intracellular)
   Genes: ECIAI1_2889 or ECIAI1_3087
   KEGG R00426

86. ATP:sulfate adenylyltransferase, EC 2.7.7.4
   H(+) + ATP + sulfate ⇌ diphosphate(3-) + adenosine 5'-phosphosulfate  (intracellular)
   Genes: ECIAI1_2853 or ECIAI1_2854 or MetaCyc_GJ84_2884_MONOMER or MetaCyc_GJ84_2885_MONOMER
   KEGG R00529

87. ATP:adenylylsulfate 3'-phosphotransferase, EC 2.7.1.25
   H(+) + 3'-phosphoadenosine-5'-phosphosulfate + ADP ⇌ adenosine 5'-phosphosulfate + ATP  (intracellular)
   Genes: ECIAI1_2852 or ECIAI1_4448 or MetaCyc_GJ84_2883_MONOMER
   KEGG R00509

88. XTP pyrophosphohydrolase, EC 3.6.1.-, 3.6.1.19
   H(+) + diphosphate(3-) + 5'-xanthylate(2-) ⇌ XTP(3-) + H2O  (intracellular)
   Genes: ECIAI1_3087
   KEGG R02720

89. ATP diphosphohydrolase (diphosphate-forming), EC 3.6.1.8, 6.5.1.1, 6.5.1.3
   H2O + ATP ⇌ H(+) + diphosphate(3-) + AMP  (intracellular)
   Genes: ECIAI1_2889
   KEGG R00087

90. 2'-Deoxyinosine-5'-triphosphate pyrophosphohydrolase, EC 3.6.1.-, 3.6.1.19
   dITP + H2O ⇌ H(+) + diphosphate(3-) + dIMP  (intracellular)
   Genes: ECIAI1_3087
   KEGG R03531

91. GTP diphosphate-lyase (cyclizing; 3',5'-cyclic-GMP-forming), EC 4.6.1.1, 4.6.1.2
   diphosphate(3-) + 3',5'-cyclic GMP(1-) ⇌ GTP  (intracellular)
   Genes: ECIAI1_3993
   KEGG R00434

92. 1-(5'-Phosphoribosyl)-5-amino-4-imidazolecarboxamide:pyrophosphate phosphoribosyltransferase, EC 2.4.2.7
   5-phosphoribosyl diphosphate + 5-amino-4-imidazolecarboxyamide ⇌ diphosphate(3-) + 5-amino-1-(5-phospho-D-ribosyl)imidazole-4-carboxamide(2-)  (intracellular)
   Genes: ECIAI1_0472
   KEGG R04378

93. 1-(5'-Phosphoribosyl)-5-amino-4-(N-succinocarboxamide)-imidazole AMP-lyase, EC 4.3.2.2
   (2S)-2-[5-amino-1-(5-O-phosphonato-beta-D-ribosyl)imidazole-4-carboxamido]succinate ⇌ 5-amino-1-(5-phospho-D-ribosyl)imidazole-4-carboxamide(2-) + fumarate(2-)  (intracellular)
   Genes: ECIAI1_1169 or MetaCyc_GJ84_1182_MONOMER
   KEGG R04559

94. ATP:GDP phosphotransferase, EC 2.7.4.6, 2.7.4.8
   H(+) + GTP + ADP ⇌ ATP + GDP(2-)  (intracellular)
   Genes: ECIAI1_2570 or ECIAI1_1728 or ECIAI1_1927
   KEGG R00330

95. GTP phosphohydrolase, EC 3.6.1.15, 3.6.1.3, 3.6.1.5, 3.6.5.-, 3.6.5.1, 3.6.5.2, 3.6.5.3, 3.6.5.4, 3.6.5.5, 3.6.5.6, 3.6.5.n1
   H(+) + H2O + GTP ⇌ H(+) + GDP(2-) + phosphate  (intracellular)
   Genes: MetaCyc_GJ84_3371_MONOMER or MetaCyc_GJ84_4413_MONOMER
   KEGG R00335

96. 1-(5-Phosphoribosyl)-5-amino-4-carboxyimidazole:L-aspartate ligase (ADP-forming), EC 6.3.2.6
   H(+) + (2S)-2-[5-amino-1-(5-O-phosphonato-beta-D-ribosyl)imidazole-4-carboxamido]succinate + ADP + phosphate ⇌ ATP + L-aspartate(1-) + 5-amino-1-(5-phosphonato-D-ribosyl)imidazole-4-carboxylate  (intracellular)
   Genes: ECIAI1_2527 or MetaCyc_GJ84_2557_MONOMER
   KEGG R04591

97. 5-carboxyamino-1-(5-phospho-D-ribosyl)imidazole carboxymutase, EC 5.4.99.18
   5-amino-1-(5-phosphonato-D-ribosyl)imidazole-4-carboxylate ⇌ 5-carboxylatoamino-1-(5-O-phosphonato-D-ribosyl)imidazole(3-)  (intracellular)
   Genes: ECIAI1_0525 or MetaCyc_GJ84_528_MONOMER
   KEGG R07405

98. ATP:ADP phosphatransferase, EC 2.4.2.12, 2.7.4.6, 3.6.4.10
   ATP + ADP ⇌ ATP + ADP  (intracellular)
   Genes: ECIAI1_2570 or ECIAI1_1728 or ECIAI1_1927
   KEGG R00124

99. ATP:AMP phosphotransferase, EC 2.7.4.3
   AMP + ATP ⇌ 2 ADP  (intracellular)
   Genes: ECIAI1_0477 or MetaCyc_GJ84_478_MONOMER
   KEGG R00127

100. ATP:IDP phosphotransferase, EC 2.7.4.6
   H(+) + ATP + IDP ⇌ ITP(3-) + ADP  (intracellular)
   Genes: ECIAI1_2570
   KEGG R00722

101. Allantoin amidohydrolase, EC 3.5.2.5
   H2O + Allantoin ⇌ H(+) + allantoate  (intracellular)
   Genes: ECIAI1_0514 or MetaCyc_GJ84_517_MONOMER
   KEGG R02424, R02425

102. 5-hydroxyisourate amidohydrolase, EC 3.5.2.17
   H(+) + 5-hydroxy-2-oxo-4-ureido-2,5-dihydro-1H-imidazole-5-carboxylate ⇌ 5-hydroxyisouric acid + H2O  (intracellular)
   Genes: ECIAI1_2050
   KEGG R06601

103. guanosine 3'-diphosphate 5'-triphosphate 5'-phosphohydrolase, EC 3.6.1.11, 3.6.1.40
   2 H(+) + guanosine 3',5'-bis(diphosphate) + phosphate ⇌ H(+) + guanosine 3'-diphosphate 5'-triphosphate + H2O  (intracellular)
   Genes: ECIAI1_2554 or ECIAI1_3965 or MetaCyc_GJ84_3988_MONOMER
   KEGG R03409

104. ATP:GTP 3'-diphosphotransferase, EC 2.7.6.5
   H(+) + AMP + guanosine 3'-diphosphate 5'-triphosphate ⇌ ATP + GTP  (intracellular)
   Genes: ECIAI1_2892 or MetaCyc_GJ84_2919_MONOMER or MetaCyc_GJ84_3850_MONOMER
   KEGG R00429

105. P1,P4-bis(5'-adenosyl)-tetraphosphate nucleotidebisphosphohydrolase, EC 3.6.1.41
   2 H(+) + 2 ADP ⇌ P(1),P(4)-bis(5'-adenosyl) tetraphosphate(4-) + H2O  (intracellular)
   Genes: ECIAI1_0051 or MetaCyc_GJ84_52_MONOMER
   KEGG R00125

106. 2',3'-Cyclic GMP 3'-nucleotidohydrolase, EC 3.1.4.16
   H2O + 2',3'-cyclic GMP ⇌ H(+) + 3'-GMP  (intracellular)
   Genes: ECIAI1_4447
   KEGG R05135

107. 2',3'-Cyclic AMP 3'-nucleotidohydrolase, EC 3.1.4.16
   H2O + 2',3'-cyclic AMP ⇌ H(+) + 3'-AMP  (intracellular)
   Genes: ECIAI1_4447
   KEGG R03537

108. ATP phosphohydrolase, EC 3.6.3.6
   H2O + ATP ⇌ H(+) + ADP + phosphate  (intracellular)
   Genes: ECIAI1_2889 or MetaCyc_GJ84_2532_MONOMER or MetaCyc_GJ84_2216_MONOMER or MetaCyc_GJ84_3958_MONOMER or MetaCyc_GJ84_4408_MONOMER or MetaCyc_GJ84_4501_MONOMER or MetaCyc_GJ84_1014_MONOMER
   KEGG R00086

109. ATP:dIDP phosphotransferase, EC 2.7.4.6
   dIDP + ATP ⇌ dITP + ADP  (intracellular)
   Genes: ECIAI1_2570
   KEGG R03530

110. ATP:adenosine 5'-phosphotransferase, EC 2.7.1.20, 2.7.1.74
   H(+) + AMP + ADP ⇌ adenosine + ATP  (intracellular)
   Genes: ECIAI1_0483 or ECIAI1_2365 or ECIAI1_2845 or ECIAI1_4596
   KEGG R00185

111. Adenosine 5'-monophosphate phosphohydrolase, EC 3.1.3.1, 3.1.3.2, 3.1.3.31, 3.1.3.5, 3.1.3.6, 3.6.1.11, 3.6.1.5, 3.6.1.9
   adenosine + phosphate ⇌ AMP + H2O  (intracellular)
   Genes: ECIAI1_0483 or ECIAI1_2365 or ECIAI1_2845 or ECIAI1_4596 or MetaCyc_GJ84_484_MONOMER
   KEGG R00183

Genes: ECIAI1_1728, ECIAI1_1927, ECIAI1_2570, ECIAI1_1756, MetaCyc_GJ84_1746_MONOMER, MetaCyc_GJ84_1944_MONOMER, ECIAI1_1228, MetaCyc_GJ84_1239_MONOMER, ECIAI1_4606, ECIAI1_0667, MetaCyc_GJ84_3553_MONOMER, MetaCyc_GJ84_4613_MONOMER, ECIAI1_2312, ECIAI1_2313, ECIAI1_2771, ECIAI1_2772, ECIAI1_0517, ECIAI1_0518, ECIAI1_0519, MetaCyc_GJ84_522_MONOMER, ECIAI1_2389, MetaCyc_GJ84_2414_MONOMER, ECIAI1_4220, MetaCyc_GJ84_4236_MONOMER, ECIAI1_1922, ECIAI1_2552, ECIAI1_4221, MetaCyc_GJ84_2582_MONOMER, ECIAI1_2551, MetaCyc_GJ84_2581_MONOMER, MetaCyc_GJ84_4237_MONOMER, ECIAI1_1169, MetaCyc_GJ84_1182_MONOMER, ECIAI1_2527, MetaCyc_GJ84_2557_MONOMER, ECIAI1_3314, ECIAI1_3993, MetaCyc_GJ84_3235_MONOMER, MetaCyc_GJ84_4018_MONOMER, ECIAI1_3445, ECIAI1_3821, ECIAI1_4201, ECIAI1_4202, ECIAI1_4470, ECIAI1_0184, ECIAI1_0223, ECIAI1_0473, ECIAI1_0624, ECIAI1_1134, ECIAI1_1914, ECIAI1_3879, ECIAI1_4062, ECIAI1_4490, ECIAI1_4594, MetaCyc_GJ84_2601_MONOMER, MetaCyc_GJ84_2339_MONOMER, MetaCyc_GJ84_2340_MONOMER, MetaCyc_GJ84_2802_MONOMER, MetaCyc_GJ84_2803_MONOMER, ECIAI1_0477, MetaCyc_GJ84_478_MONOMER, ECIAI1_4410, MetaCyc_GJ84_4417_MONOMER, ECIAI1_0483, ECIAI1_2365, ECIAI1_2845, ECIAI1_4596, MetaCyc_GJ84_484_MONOMER, ECIAI1_0472, MetaCyc_GJ84_473_MONOMER, ECIAI1_1674, MetaCyc_GJ84_1692_MONOMER, ECIAI1_4607, MetaCyc_GJ84_4614_MONOMER, ECIAI1_2064, MetaCyc_GJ84_2086_MONOMER, ECIAI1_0480, MetaCyc_GJ84_481_MONOMER, ECIAI1_3841, MetaCyc_GJ84_3868_MONOMER, ECIAI1_0102, MetaCyc_GJ84_106_MONOMER, ECIAI1_2560, MetaCyc_GJ84_2590_MONOMER, ECIAI1_2559, MetaCyc_GJ84_2589_MONOMER, ECIAI1_0123, MetaCyc_GJ84_128_MONOMER, ECIAI1_2242, ECIAI1_0277, MetaCyc_GJ84_276_MONOMER, ECIAI1_3820, MetaCyc_GJ84_3848_MONOMER, ECIAI1_3003, MetaCyc_GJ84_3033_MONOMER, ECIAI1_0514, MetaCyc_GJ84_517_MONOMER, ECIAI1_0508, MetaCyc_GJ84_511_MONOMER, ECIAI1_2050, ECIAI1_3822, MetaCyc_GJ84_3850_MONOMER, ECIAI1_2554, ECIAI1_3965, MetaCyc_GJ84_3988_MONOMER, ECIAI1_2892, MetaCyc_GJ84_2919_MONOMER, ECIAI1_0051, MetaCyc_GJ84_52_MONOMER, ECIAI1_2853, ECIAI1_2854, MetaCyc_GJ84_2884_MONOMER, MetaCyc_GJ84_2885_MONOMER, ECIAI1_2852, ECIAI1_4448, MetaCyc_GJ84_2883_MONOMER, ECIAI1_0285, ECIAI1_0286, ECIAI1_0287, ECIAI1_2986, ECIAI1_2987, ECIAI1_2988, MetaCyc_GJ84_3016_MONOMER, MetaCyc_GJ84_3017_MONOMER, MetaCyc_GJ84_3018_MONOMER, ECIAI1_2612, MetaCyc_GJ84_2645_MONOMER, ECIAI1_2889, ECIAI1_3087, ECIAI1_4447, ECIAI1_0159, MetaCyc_GJ84_163_MONOMER, MetaCyc_GJ84_2532_MONOMER, MetaCyc_GJ84_2216_MONOMER, MetaCyc_GJ84_3958_MONOMER, MetaCyc_GJ84_4408_MONOMER, MetaCyc_GJ84_4501_MONOMER, MetaCyc_GJ84_1014_MONOMER, ECIAI1_3182, ECIAI1_3536, MetaCyc_GJ84_3570_MONOMER, MetaCyc_GJ84_3214_MONOMER, ECIAI1_0320, ECIAI1_0523, ECIAI1_2994, MetaCyc_GJ84_320_MONOMER, MetaCyc_GJ84_526_MONOMER, MetaCyc_GJ84_3024_MONOMER, ECIAI1_0524, MetaCyc_GJ84_527_MONOMER, ECIAI1_0525, MetaCyc_GJ84_528_MONOMER, MetaCyc_GJ84_521_MONOMER, MetaCyc_GJ84_3371_MONOMER, MetaCyc_GJ84_4413_MONOMER, MetaCyc_GJ84_1517_MONOMER